# Microbial metabolism in diverse environments - Jeotgalibaca ciconiae
KEGG pathway jeh01120
Organism: Jeotgalibaca ciconiae (Prokaryotes > Bacteria > Bacilli > Jeotgalibaca)
Projected from a reference pathway through KEGG orthologs, so not all of it need apply to this organism.
Class: Pathway map

Pentose phosphate pathway (Pentose phosphate cycle) (module M00004, complete in this genome):
1) beta-D-Glucose 6-phosphate <=> D-Glucono-1,5-lactone 6-phosphate. beta-D-Glucose 6-phosphate + NADP+ <=> D-Glucono-1,5-lactone 6-phosphate + NADPH + H+ (R02736, EC 1.1.1.363, 1.1.1.49). Catalysed by glucose-6-phosphate 1-dehydrogenase: EJN90_11700. Alternatively: beta-D-Glucose 6-phosphate + NAD+ <=> D-Glucono-1,5-lactone 6-phosphate + NADH + H+ (R10907, EC 1.1.1.363). Catalysed by glucose-6-phosphate 1-dehydrogenase: EJN90_11700.
2) D-Glucono-1,5-lactone 6-phosphate <=> 6-Phospho-D-gluconate. D-Glucono-1,5-lactone 6-phosphate + H2O <=> 6-Phospho-D-gluconate (R02035, EC 3.1.1.31). Catalysed by 6-phosphogluconolactonase: EJN90_00540.
3) 6-Phospho-D-gluconate <=> D-Ribulose 5-phosphate. 6-Phospho-D-gluconate + NADP+ <=> D-Ribulose 5-phosphate + CO2 + NADPH + H+ (R01528, EC 1.1.1.44). Catalysed by 6-phosphogluconate dehydrogenase: gndA (EJN90_11770). Alternatively: 6-Phospho-D-gluconate + NAD+ <=> D-Ribulose 5-phosphate + CO2 + NADH + H+ (R10221, EC 1.1.1.343). Catalysed by 6-phosphogluconate dehydrogenase: gndA.
4) D-Ribulose 5-phosphate <=> D-Xylulose 5-phosphate (R01529, EC 5.1.3.1). Catalysed by ribulose-phosphate 3-epimerase: EJN90_09365, EJN90_11455.
5) From the product of step 3: D-Ribulose 5-phosphate <=> D-Ribose 5-phosphate. D-Ribose 5-phosphate <=> D-Ribulose 5-phosphate (R01056, EC 5.3.1.6). Catalysed by ribose 5-phosphate isomerase A: rpiA (EJN90_01210).
6) D-Ribose 5-phosphate + D-Xylulose 5-phosphate <=> Sedoheptulose 7-phosphate + D-Glyceraldehyde 3-phosphate. Sedoheptulose 7-phosphate + D-Glyceraldehyde 3-phosphate <=> D-Ribose 5-phosphate + D-Xylulose 5-phosphate (R01641, EC 2.2.1.1). Catalysed by transketolase: tkt (EJN90_07645), tkt (EJN90_09395).
7) Sedoheptulose 7-phosphate + D-Glyceraldehyde 3-phosphate <=> D-Erythrose 4-phosphate + D-Fructose 6-phosphate (R08575, EC 2.2.1.2). Catalysed by transaldolase: EJN90_09355, fsa (EJN90_09390).
8) D-Erythrose 4-phosphate + D-Xylulose 5-phosphate <=> D-Fructose 6-phosphate + D-Glyceraldehyde 3-phosphate. D-Fructose 6-phosphate + D-Glyceraldehyde 3-phosphate <=> D-Erythrose 4-phosphate + D-Xylulose 5-phosphate (R01067, EC 2.2.1.1). Catalysed by transketolase: tkt.
9) D-Fructose 6-phosphate <=> alpha-D-Glucose 6-phosphate. alpha-D-Glucose 6-phosphate <=> D-Fructose 6-phosphate (R13199, EC 5.3.1.9). Catalysed by glucose-6-phosphate isomerase: EJN90_13405.
10) alpha-D-Glucose 6-phosphate <=> beta-D-Glucose 6-phosphate (R02739, EC 5.3.1.9). Catalysed by glucose-6-phosphate isomerase: EJN90_13405.

Phosphate acetyltransferase-acetate kinase pathway, acetyl-CoA => acetate (module M00579, complete in this genome):
1) Acetyl-CoA <=> Acetyl phosphate. Acetyl-CoA + Orthophosphate <=> CoA + Acetyl phosphate (R00230, EC 2.3.1.8). Catalysed by phosphate acetyltransferase: pta (EJN90_01275).
2) Acetyl phosphate <=> Acetate. ATP + Acetate <=> ADP + Acetyl phosphate (R00315, EC 2.7.2.1). Catalysed by acetate kinase: EJN90_11070.

Reductive pentose phosphate cycle (Calvin cycle) (module M00165, partly present):
1) CO2 + D-Ribulose 1,5-bisphosphate <=> 3-Phospho-D-glycerate. Reaction R00024. No gene is listed for this step.
2) 3-Phospho-D-glycerate <=> 3-Phospho-D-glyceroyl phosphate. ATP + 3-Phospho-D-glycerate <=> ADP + 3-Phospho-D-glyceroyl phosphate (R01512, EC 2.7.2.3). Catalysed by phosphoglycerate kinase: EJN90_00360.
3) 3-Phospho-D-glyceroyl phosphate <=> D-Glyceraldehyde 3-phosphate. D-Glyceraldehyde 3-phosphate + Orthophosphate + NAD+ <=> 3-Phospho-D-glyceroyl phosphate + NADH + H+ (R01061, EC 1.2.1.12). Catalysed by glyceraldehyde 3-phosphate dehydrogenase (phosphorylating): gap (EJN90_00365).
4) D-Glyceraldehyde 3-phosphate <=> Glycerone phosphate (R01015, EC 5.3.1.1). Catalysed by triosephosphate isomerase (TIM): EJN90_00355.
5) D-Glyceraldehyde 3-phosphate + Glycerone phosphate <=> D-Fructose 1,6-bisphosphate. D-Fructose 1,6-bisphosphate <=> Glycerone phosphate + D-Glyceraldehyde 3-phosphate (R01068, EC 4.1.2.13). Catalysed by fructose-bisphosphate aldolase, class I: EJN90_09540.
6) D-Fructose 1,6-bisphosphate <=> D-Fructose 6-phosphate. D-Fructose 1,6-bisphosphate + H2O <=> D-Fructose 6-phosphate + Orthophosphate (R00762, EC 3.1.3.11). Catalysed by fructose-1,6-bisphosphatase III: EJN90_00295.
7) D-Fructose 6-phosphate + D-Glyceraldehyde 3-phosphate <=> D-Erythrose 4-phosphate + D-Xylulose 5-phosphate. Reaction R01067 (tkt), as in step 8 of module M00004.
8) D-Erythrose 4-phosphate + Glycerone phosphate <=> Sedoheptulose 1,7-bisphosphate. Sedoheptulose 1,7-bisphosphate <=> Glycerone phosphate + D-Erythrose 4-phosphate (R01829, EC 4.1.2.13). Catalysed by fructose-bisphosphate aldolase, class I: EJN90_09540.
9) From the product of step 7: D-Erythrose 4-phosphate + D-Fructose 6-phosphate <=> Sedoheptulose 7-phosphate + D-Glyceraldehyde 3-phosphate. Reaction R08575 (EJN90_09355, fsa), as in step 7 of module M00004.
10) From the product of step 8: Sedoheptulose 1,7-bisphosphate <=> Sedoheptulose 7-phosphate. Reaction R01845. No gene is listed for this step.
11) Sedoheptulose 7-phosphate + D-Glyceraldehyde 3-phosphate <=> D-Ribose 5-phosphate + D-Xylulose 5-phosphate. Reaction R01641 (tkt), as in step 6 of module M00004.
12) D-Ribose 5-phosphate <=> D-Ribulose 5-phosphate. Reaction R01056 (rpiA), as in step 5 of module M00004.
13) From the product of step 11: D-Xylulose 5-phosphate <=> D-Ribulose 5-phosphate. Reaction R01529 (EJN90_09365, EJN90_11455), as in step 4 of module M00004.
14) D-Ribulose 5-phosphate <=> D-Ribulose 1,5-bisphosphate. Reaction R01523. No gene is listed for this step.

Ascorbate degradation, ascorbate => D-xylulose-5P (module M00550, partly present):
1) Ascorbate <=> L-Ascorbate 6-phosphate. Reaction R07671. No gene is listed for this step.
2) L-Ascorbate 6-phosphate <=> 3-Dehydro-L-gulonate 6-phosphate. L-Ascorbate 6-phosphate + H2O <=> 3-Dehydro-L-gulonate 6-phosphate (R07677, EC 3.1.1.-). Catalysed by L-ascorbate 6-phosphate lactonase: EJN90_09430.
3) 3-Dehydro-L-gulonate 6-phosphate <=> L-Xylulose 5-phosphate. 3-Dehydro-L-gulonate 6-phosphate + H+ <=> L-Xylulose 5-phosphate + CO2 (R07125, EC 4.1.1.85). Catalysed by 3-dehydro-L-gulonate-6-phosphate decarboxylase: EJN90_09425.
4) L-Xylulose 5-phosphate <=> L-Ribulose 5-phosphate. L-Ribulose 5-phosphate <=> L-Xylulose 5-phosphate (R03244, EC 5.1.3.22). Catalysed by L-ribulose-5-phosphate 3-epimerase: EJN90_09440.
5) L-Ribulose 5-phosphate <=> D-Xylulose 5-phosphate (R05850, EC 5.1.3.4). Catalysed by L-ribulose-5-phosphate 4-epimerase: EJN90_02295, EJN90_09435.

Semi-phosphorylative Entner-Doudoroff pathway, gluconate => glycerate-3P (module M00308, partly present):
1) D-Gluconic acid <=> 2-Dehydro-3-deoxy-D-gluconate. Reaction R01538. No gene is listed for this step.
2) 2-Dehydro-3-deoxy-D-gluconate <=> 2-Dehydro-3-deoxy-6-phospho-D-gluconate. ATP + 2-Dehydro-3-deoxy-D-gluconate <=> ADP + 2-Dehydro-3-deoxy-6-phospho-D-gluconate (R01541, EC 2.7.1.45). Catalysed by 2-dehydro-3-deoxygluconokinase: EJN90_04175.
3) 2-Dehydro-3-deoxy-6-phospho-D-gluconate <=> D-Glyceraldehyde 3-phosphate + Pyruvate (R05605, EC 4.1.2.14). Catalysed by 2-dehydro-3-deoxyphosphogluconate aldolase / (4S)-4-hydroxy-2-oxoglutarate aldolase: eda (EJN90_03925).
4) D-Glyceraldehyde 3-phosphate <=> 3-Phospho-D-glyceroyl phosphate. Reaction R01061 (gap), as in step 3 of module M00165.
5) 3-Phospho-D-glyceroyl phosphate <=> 3-Phospho-D-glycerate. Reaction R01512 (EJN90_00360), as in step 2 of module M00165.

Further reactions:
  Acetyl-CoA <=> Malonyl-CoA. ATP + Acetyl-CoA + HCO3- <=> ADP + Orthophosphate + Malonyl-CoA (R00742, EC 6.4.1.2). Catalysed by acetyl-CoA carboxylase, biotin carboxylase subunit: EJN90_12920; acetyl-CoA carboxylase carboxyl transferase subunit alpha: accA (EJN90_12910); acetyl-CoA carboxylase carboxyl transferase subunit beta: EJN90_12915; acetyl-CoA carboxylase biotin carboxyl carrier protein: accB (EJN90_12930).
  Propenoyl-CoA <=> Propanoyl-CoA. Propanoyl-CoA + NADP+ <=> Propenoyl-CoA + NADPH + H+ (R00919, EC 1.3.1.-). Catalysed by acrylyl-CoA reductase (NADPH): EJN90_02050.
  Fumarate <=> (S)-Malate. (S)-Malate <=> Fumarate + H2O (R01082, EC 4.2.1.2). Catalysed by fumarate hydratase, class II: fumC (EJN90_04630).
  Acetoacetyl-CoA <=> Acetyl-CoA. 2 Acetyl-CoA <=> CoA + Acetoacetyl-CoA (R00238, EC 2.3.1.9). Catalysed by acetyl-CoA C-acetyltransferase: EJN90_01715.
  Catechol <=> 2-Hydroxymuconate semialdehyde. Catechol + Oxygen <=> 2-Hydroxymuconate semialdehyde (R00816, EC 1.13.11.2). Catalysed by catechol 2,3-dioxygenase: EJN90_12425.
  Acetaldehyde <=> Acetyl-CoA. Acetaldehyde + CoA + NAD+ <=> Acetyl-CoA + NADH + H+ (R00228, EC 1.2.1.10). Catalysed by acetaldehyde dehydrogenase / alcohol dehydrogenase: EJN90_11670.
  4-Methylcatechol <=> 2-Hydroxy-5-methyl-cis,cis-muconic semialdehyde. 4-Methylcatechol + Oxygen <=> 2-Hydroxy-5-methyl-cis,cis-muconic semialdehyde (R05295, EC 1.13.11.2). Catalysed by catechol 2,3-dioxygenase: EJN90_12425.
  Pyruvate <=> Oxaloacetate. ATP + Pyruvate + HCO3- <=> ADP + Orthophosphate + Oxaloacetate (R00344, EC 6.4.1.1). Catalysed by pyruvate carboxylase: EJN90_00855.
  2-Oxoglutarate <=> Isocitrate. Isocitrate + NADP+ <=> 2-Oxoglutarate + CO2 + NADPH + H+ (R00267, EC 1.1.1.42). Catalysed by isocitrate dehydrogenase: EJN90_00380.
  Isocitrate <=> cis-Aconitate. Isocitrate <=> cis-Aconitate + H2O (R01900, EC 4.2.1.3). Catalysed by aconitate hydratase A / 2-methylisocitrate dehydratase: acnA (EJN90_00390).
  cis-Aconitate <=> Citrate. Citrate <=> cis-Aconitate + H2O (R01325, EC 4.2.1.3). Catalysed by aconitate hydratase A / 2-methylisocitrate dehydratase: acnA.
  Oxaloacetate + Acetyl-CoA <=> Citrate. Citrate + CoA <=> Acetyl-CoA + H2O + Oxaloacetate (R00351, EC 2.3.3.5). Catalysed by 2-methylcitrate synthase: EJN90_00385.
  Isocitrate <=> Oxalosuccinate. Isocitrate + NADP+ <=> Oxalosuccinate + NADPH + H+ (R01899, EC 1.1.1.42). Catalysed by isocitrate dehydrogenase: EJN90_00380.
  Oxalosuccinate <=> 2-Oxoglutarate. Oxalosuccinate <=> 2-Oxoglutarate + CO2 (R00268, EC 1.1.1.42). Catalysed by isocitrate dehydrogenase: EJN90_00380.
  2-Oxoglutarate <=> L-Glutamate. L-Glutamate + NADP+ + H2O <=> 2-Oxoglutarate + Ammonia + NADPH + H+ (R00248, EC 1.4.1.4). Catalysed by glutamate dehydrogenase (NADP+): EJN90_11220.
  5-Oxopentanoate <=> Glutarate. 5-Oxopentanoate + NAD+ + H2O <=> Glutarate + NADH + H+ (R02401, EC 1.2.1.20). Catalysed by succinate-semialdehyde dehydrogenase / glutarate-semialdehyde dehydrogenase: EJN90_10535.
  Glycine <=> L-Serine. 5,10-Methylenetetrahydrofolate + Glycine + H2O <=> Tetrahydrofolate + L-Serine (R00945, EC 2.1.2.1). Catalysed by glycine hydroxymethyltransferase: EJN90_00470.
  D-Glycerate <=> 2-Phospho-D-glycerate. D-Glycerate + ATP <=> 2-Phospho-D-glycerate + ADP (R08572, EC 2.7.1.165). Catalysed by glycerate 2-kinase: EJN90_09480.
  2-Phospho-D-glycerate <=> Phosphoenolpyruvate. 2-Phospho-D-glycerate <=> Phosphoenolpyruvate + H2O (R00658, EC 4.2.1.11). Catalysed by enolase 1/2/3: EJN90_00345.
  Formate + Tetrahydrofolate <=> 10-Formyltetrahydrofolate. Tetrahydrofolate + Formate + ATP <=> ADP + Orthophosphate + 10-Formyltetrahydrofolate (R00943, EC 6.3.4.3). Catalysed by formate--tetrahydrofolate ligase: EJN90_12290.
  10-Formyltetrahydrofolate <=> 5,10-Methenyltetrahydrofolate. 5,10-Methenyltetrahydrofolate + H2O <=> 10-Formyltetrahydrofolate + H+ (R01655, EC 3.5.4.9). Catalysed by methylenetetrahydrofolate dehydrogenase (NADP+) / methenyltetrahydrofolate cyclohydrolase: folD (EJN90_13025).
  5,10-Methenyltetrahydrofolate <=> 5,10-Methylenetetrahydrofolate. 5,10-Methylenetetrahydrofolate + NADP+ <=> 5,10-Methenyltetrahydrofolate + NADPH (R01220, EC 1.5.1.5). Catalysed by methylenetetrahydrofolate dehydrogenase (NADP+) / methenyltetrahydrofolate cyclohydrolase: folD.
  5,10-Methylenetetrahydrofolate <=> 5-Methyltetrahydrofolate. 5-Methyltetrahydrofolate + NAD+ <=> 5,10-Methylenetetrahydrofolate + NADH + H+ (R07168, EC 1.5.1.54). Catalysed by methylenetetrahydrofolate reductase (NADH): metF (EJN90_09145).
  L-Aspartate <=> 4-Phospho-L-aspartate. ATP + L-Aspartate <=> ADP + 4-Phospho-L-aspartate (R00480, EC 2.7.2.4). Catalysed by aspartate kinase: EJN90_00595.
  4-Phospho-L-aspartate <=> L-Aspartate 4-semialdehyde. L-Aspartate 4-semialdehyde + Orthophosphate + NADP+ <=> 4-Phospho-L-aspartate + NADPH + H+ (R02291, EC 1.2.1.11). Catalysed by aspartate-semialdehyde dehydrogenase: EJN90_11340.
  D-Galacturonate <=> D-Tagaturonate (R01983, EC 5.3.1.12). Catalysed by glucuronate isomerase: EJN90_03920, EJN90_07435.
  D-Fructose 6-phosphate <=> D-Fructose 1,6-bisphosphate. ATP + D-Fructose 6-phosphate <=> ADP + D-Fructose 1,6-bisphosphate (R00756, EC 2.7.1.11). Catalysed by 6-phosphofructokinase 1: pfkA (EJN90_11915).
  Oxaloacetate <=> Phosphoenolpyruvate. ATP + Oxaloacetate <=> ADP + Phosphoenolpyruvate + CO2 (R00341, EC 4.1.1.49). Catalysed by phosphoenolpyruvate carboxykinase (ATP): EJN90_12200.
  (Z)-But-2-ene-1,2,3-tricarboxylate <=> (2S,3R)-3-Hydroxybutane-1,2,3-tricarboxylate. (2S,3R)-3-Hydroxybutane-1,2,3-tricarboxylate <=> (Z)-But-2-ene-1,2,3-tricarboxylate + H2O (R04425, EC 4.2.1.99). Catalysed by aconitate hydratase A / 2-methylisocitrate dehydratase: acnA.
  Ethylene glycol <=> Glycolaldehyde. Ethylene glycol + NAD+ <=> Glycolaldehyde + NADH + H+ (R01781, EC 1.1.1.77). Catalysed by lactaldehyde reductase: EJN90_12235.
  Pyruvate <=> Phosphoenolpyruvate. ATP + Pyruvate <=> ADP + Phosphoenolpyruvate (R00200, EC 2.7.1.40). Catalysed by pyruvate kinase: pyk (EJN90_11920).
  Pyruvate <=> Acetyl-CoA. Pyruvate + CoA + NAD+ <=> Acetyl-CoA + CO2 + NADH + H+ (R00209, EC 1.2.1.104). Catalysed by pyruvate dehydrogenase E1 component subunit alpha: pdhA (EJN90_11225); pyruvate dehydrogenase E1 component subunit beta: EJN90_11230; dihydrolipoyl dehydrogenase: lpdA (EJN90_11240); pyruvate dehydrogenase E2 component (dihydrolipoyllysine-residue acetyltransferase): EJN90_11235.
  Pyruvate <=> Acetyl-CoA. Acetyl-CoA + Formate <=> CoA + Pyruvate (R00212, EC 2.3.1.54). Catalysed by formate C-acetyltransferase: pflB (EJN90_12400).
  Succinate semialdehyde <=> Succinate. Succinate semialdehyde + NAD+ + H2O <=> Succinate + NADH + H+ (R00713, EC 1.2.1.16). Catalysed by succinate-semialdehyde dehydrogenase / glutarate-semialdehyde dehydrogenase: EJN90_10535.
  Succinate semialdehyde <=> Succinate. Succinate semialdehyde + NADP+ + H2O <=> Succinate + NADPH + H+ (R00714, EC 1.2.1.16, 1.2.1.79). Catalysed by succinate-semialdehyde dehydrogenase / glutarate-semialdehyde dehydrogenase: EJN90_10535.
  2-Oxoglutarate <=> Succinyl-CoA. 2-Oxoglutarate + CoA + NAD+ <=> Succinyl-CoA + CO2 + NADH + H+ (R08549, EC 1.2.1.105). Catalysed by dihydrolipoyl dehydrogenase: lpdA.
  3-Phospho-D-glycerate <=> 3-Phosphonooxypyruvate. 3-Phospho-D-glycerate + NAD+ <=> 3-Phosphonooxypyruvate + NADH + H+ (R01513, EC 1.1.1.95). Catalysed by D-3-phosphoglycerate dehydrogenase / 2-oxoglutarate reductase: EJN90_00325.
  Glycerone phosphate <=> Methylglyoxal. Glycerone phosphate <=> Methylglyoxal + Orthophosphate (R01016, EC 4.2.3.3). Catalysed by methylglyoxal synthase: mgsA (EJN90_05285).
  D-Fructose 6-phosphate <=> D-Erythrose 4-phosphate. D-Fructose 6-phosphate + Orthophosphate <=> Acetyl phosphate + D-Erythrose 4-phosphate + H2O (R00761, EC 4.1.2.22). Catalysed by xylulose-5-phosphate/fructose-6-phosphate phosphoketolase: EJN90_05235.
  D-Ribose 5-phosphate <=> 5-Phospho-alpha-D-ribose 1-diphosphate. ATP + D-Ribose 5-phosphate <=> AMP + 5-Phospho-alpha-D-ribose 1-diphosphate (R01049, EC 2.7.6.1). Catalysed by ribose-phosphate pyrophosphokinase: EJN90_00205, EJN90_03695, EJN90_13780.
  Glutaconyl-1-CoA <=> Crotonoyl-CoA. Glutaconyl-1-CoA <=> Crotonoyl-CoA + CO2 (R03028, EC 1.3.8.6, 7.2.4.5). Catalysed by carboxybiotin decarboxylase: EJN90_04295; glutaconyl-CoA/methylmalonyl-CoA decarboxylase subunit gamma: EJN90_04290; glutaconyl-CoA/methylmalonyl-CoA decarboxylase subunit delta: EJN90_04285.
  L-Serine <=> O-Acetyl-L-serine. L-Serine + Acetyl-CoA <=> O-Acetyl-L-serine + CoA (R00586, EC 2.3.1.30). Catalysed by serine O-acetyltransferase: cysE (EJN90_02480).
  Hydrogen sulfide + O-Acetyl-L-serine <=> Acetate + L-Cysteine. O-Acetyl-L-serine + Hydrogen sulfide <=> L-Cysteine + Acetate (R00897, EC 2.5.1.47). Catalysed by cysteine synthase: cysK (EJN90_02845), EJN90_03630.
  L-Serine <=> 5,10-Methylenetetrahydromethanopterin. L-Serine + 5,6,7,8-Tetrahydromethanopterin <=> 5,10-Methylenetetrahydromethanopterin + Glycine + H2O (R09099, EC 2.1.2.1). Catalysed by glycine hydroxymethyltransferase: EJN90_00470.
  2-Phospho-D-glycerate <=> 3-Phospho-D-glycerate (R01518, EC 5.4.2.11, 5.4.2.12). Catalysed by 2,3-bisphosphoglycerate-dependent phosphoglycerate mutase: EJN90_11445; 2,3-bisphosphoglycerate-independent phosphoglycerate mutase: EJN90_00350.
  alpha-D-Glucose 6-phosphate <=> beta-D-Fructose 6-phosphate (R02740, EC 5.3.1.9). Catalysed by glucose-6-phosphate isomerase: EJN90_13405.
  2,3-Dihydroxytoluene <=> 2-Hydroxy-6-keto-2,4-heptadienoate. 2,3-Dihydroxytoluene + Oxygen <=> 2-Hydroxy-6-keto-2,4-heptadienoate (R04089, EC 1.13.11.2). Catalysed by catechol 2,3-dioxygenase: EJN90_12425.
  S-(Hydroxymethyl)glutathione <=> S-Formylglutathione. S-(Hydroxymethyl)glutathione + NAD+ <=> S-Formylglutathione + NADH + H+ (R06983, EC 1.1.1.284). Catalysed by S-(hydroxymethyl)glutathione dehydrogenase / alcohol dehydrogenase: EJN90_04755.
  S-Formylglutathione <=> Formate. S-Formylglutathione + H2O <=> Formate + Glutathione (R00527, EC 3.1.2.12). Catalysed by S-formylglutathione hydrolase: fghA (EJN90_04750).
  D-Gluconic acid <=> 6-Phospho-D-gluconate. ATP + D-Gluconic acid <=> ADP + 6-Phospho-D-gluconate (R01737, EC 2.7.1.12). Catalysed by gluconokinase: EJN90_01765.
  2-Dehydro-3-deoxy-D-gluconate <=> (4S)-4,6-Dihydroxy-2,5-dioxohexanoate. 2-Dehydro-3-deoxy-D-gluconate + NAD+ <=> (4S)-4,6-Dihydroxy-2,5-dioxohexanoate + NADH + H+ (R01542, EC 1.1.1.127). Catalysed by 2-dehydro-3-deoxy-D-gluconate 5-dehydrogenase: kduD (EJN90_06975).
  L-Aspartate 4-semialdehyde <=> (2S,4S)-4-Hydroxy-2,3,4,5-tetrahydrodipicolinate. L-Aspartate 4-semialdehyde + Pyruvate <=> (2S,4S)-4-Hydroxy-2,3,4,5-tetrahydrodipicolinate + H2O (R10147, EC 4.3.3.7). Catalysed by 4-hydroxy-tetrahydrodipicolinate synthase: EJN90_04165.
  D-Tagaturonate <=> D-Fructuronate (R11624, EC 5.1.2.7). Catalysed by tagaturonate epimerase: EJN90_07430.
  Ammonia <=> L-Glutamine. ATP + L-Glutamate + Ammonia <=> ADP + Orthophosphate + L-Glutamine (R00253, EC 6.3.1.2). Catalysed by glutamine synthetase: glnA (EJN90_05785).
  (S)-Ureidoglycolate <=> Oxalureate. (S)-Ureidoglycolate + NAD+ <=> Oxalureate + NADH + H+ (R02935, EC 1.1.1.350). Catalysed by ureidoglycolate dehydrogenase (NAD+): allD (EJN90_04090).
  (S)-Ureidoglycolate <=> Oxalureate. (S)-Ureidoglycolate + NADP+ <=> Oxalureate + NADPH + H+ (R02936, EC 1.1.1.154). Catalysed by ureidoglycolate dehydrogenase (NAD+): allD.
  Acrylic acid <=> Acrylamide. Acrylic acid + Ammonia <=> Acrylamide + H2O (R05551, EC 3.5.1.4). Catalysed by amidase: EJN90_00240, EJN90_01825.
  3'-Phosphoadenylyl sulfate <=> Adenylyl sulfate. 3'-Phosphoadenylyl sulfate + H2O <=> Adenylyl sulfate + Orthophosphate (R00508, EC 3.1.3.7). Catalysed by bifunctional oligoribonuclease and PAP phosphatase NrnA: EJN90_11695.
  O-Succinyl-L-homoserine + Hydrogen sulfide <=> L-Homocysteine + Succinate (R01288, EC 2.5.1.48). Catalysed by cystathionine gamma-synthase: EJN90_05850.
  Thiosulfate <=> Sulfite. Thiosulfate + Cyanide ion <=> Sulfite + Thiocyanate (R01931, EC 2.8.1.1). Catalysed by thiosulfate/3-mercaptopyruvate sulfurtransferase: EJN90_07605.
  Carbamoyl phosphate <=> Ammonia + CO2. ATP + Ammonia + HCO3- <=> ADP + Carbamoyl phosphate + H2O (R00150, EC 2.7.2.2). Catalysed by carbamate kinase: arcC (EJN90_04045).
  D-Glucose 1-phosphate <=> UDP-glucose. UTP + D-Glucose 1-phosphate <=> Diphosphate + UDP-glucose (R00289, EC 2.7.7.9). Catalysed by UTP--glucose-1-phosphate uridylyltransferase: galU (EJN90_08135), galU (EJN90_09925).
  UDP-glucose <=> UDP-glucuronate. UDP-glucose + H2O + 2 NAD+ <=> UDP-glucuronate + 2 NADH + 2 H+ (R00286, EC 1.1.1.22). Catalysed by UDPglucose 6-dehydrogenase: EJN90_09930.
  Ethanol <=> Acetaldehyde. Ethanol + NAD+ <=> Acetaldehyde + NADH + H+ (R00754, EC 1.1.1.1). Catalysed by S-(hydroxymethyl)glutathione dehydrogenase / alcohol dehydrogenase: EJN90_04755; acetaldehyde dehydrogenase / alcohol dehydrogenase: EJN90_11670.
  D-Fructose 1-phosphate <=> Glycerone phosphate. D-Fructose 1-phosphate <=> Glycerone phosphate + D-Glyceraldehyde (R02568, EC 4.1.2.13). Catalysed by fructose-bisphosphate aldolase, class I: EJN90_09540.
  alpha-D-Glucose <=> beta-D-Glucose (R01602, EC 5.1.3.3). Catalysed by aldose 1-epimerase: EJN90_07635.
  beta-D-Glucose <=> beta-D-Glucose 6-phosphate. ATP + beta-D-Glucose <=> ADP + beta-D-Glucose 6-phosphate (R01600, EC 2.7.1.2). Catalysed by glucokinase: EJN90_02680, EJN90_11755.
  alpha-D-Glucose <=> alpha-D-Glucose 6-phosphate. ATP + alpha-D-Glucose <=> ADP + alpha-D-Glucose 6-phosphate (R01786, EC 2.7.1.2). Catalysed by glucokinase: EJN90_02680, EJN90_11755.
  D-Glucose 1-phosphate <=> alpha-D-Glucose 6-phosphate (R00959, EC 5.4.2.2). Catalysed by phosphoglucomutase: EJN90_08155.
  Butanal <=> Butanoyl-CoA. Butanal + CoA + NAD+ <=> Butanoyl-CoA + NADH + H+ (R01172, EC 1.2.1.10). Catalysed by acetaldehyde dehydrogenase / alcohol dehydrogenase: EJN90_11670.
  Butanoyl-CoA <=> Crotonoyl-CoA. Butanoyl-CoA + NAD+ <=> Crotonoyl-CoA + NADH + H+ (R01171, EC 1.3.1.44). Catalysed by enoyl-[acyl-carrier protein] reductase / trans-2-enoyl-CoA reductase (NAD+): EJN90_04745.
  2-Deoxy-5-keto-D-gluconic acid 6-phosphate <=> Glycerone phosphate. 2-Deoxy-5-keto-D-gluconic acid 6-phosphate <=> 3-Oxopropanoate + Glycerone phosphate (R05378, EC 4.1.2.29). Catalysed by 6-phospho-5-dehydro-2-deoxy-D-gluconate aldolase: fba (EJN90_05100).
  Benzoyl phosphate <=> Benzoate. Benzoyl phosphate + H2O <=> Benzoate + Orthophosphate (R01421, EC 3.6.1.7). Catalysed by acylphosphatase: EJN90_11790.
  D-Glucuronate <=> D-Fructuronate (R01482, EC 5.3.1.12). Catalysed by glucuronate isomerase: EJN90_03920, EJN90_07435.
  L-Homoserine <=> O-Phospho-L-homoserine. ATP + L-Homoserine <=> ADP + O-Phospho-L-homoserine (R01771, EC 2.7.1.39). Catalysed by homoserine kinase: EJN90_10710.
  O-Phospho-L-homoserine <=> L-Threonine. O-Phospho-L-homoserine + H2O <=> L-Threonine + Orthophosphate (R01466, EC 4.2.3.1). Catalysed by threonine synthase: EJN90_01600.
  L-Homoserine <=> L-Aspartate 4-semialdehyde. L-Homoserine + NAD+ <=> L-Aspartate 4-semialdehyde + NADH + H+ (R01773, EC 1.1.1.3). Catalysed by homoserine dehydrogenase: EJN90_10705.
  L-Homoserine <=> L-Aspartate 4-semialdehyde. L-Homoserine + NADP+ <=> L-Aspartate 4-semialdehyde + NADPH + H+ (R01775, EC 1.1.1.3). Catalysed by homoserine dehydrogenase: EJN90_10705.
  L-Homoserine <=> O-Succinyl-L-homoserine. Succinyl-CoA + L-Homoserine <=> CoA + O-Succinyl-L-homoserine (R01777, EC 2.3.1.46). Catalysed by homoserine O-succinyltransferase/O-acetyltransferase: EJN90_01705.
  Pectin <=> Pectate. Pectin + n H2O <=> n Methanol + Pectate (R02362, EC 3.1.1.11). Catalysed by pectinesterase: EJN90_07420.
  Pectate <=> 4-(4-Deoxy-alpha-D-gluc-4-enuronosyl)-D-galacturonate. Pectate <=> 4-(4-Deoxy-alpha-D-gluc-4-enuronosyl)-D-galacturonate + Pectate (R02361, EC 4.2.2.9). Catalysed by pectate disaccharide-lyase: EJN90_07475.
  L-Rhamnose <=> L-Rhamnulose (R02437, EC 5.3.1.14). Catalysed by L-rhamnose isomerase: rhaA (EJN90_12230).
  L-Rhamnulose <=> L-Rhamnulose 1-phosphate. ATP + L-Rhamnulose <=> ADP + L-Rhamnulose 1-phosphate (R03014, EC 2.7.1.5). Catalysed by rhamnulokinase: rhaB (EJN90_12225).
  L-Rhamnulose 1-phosphate <=> (S)-Lactaldehyde + Glycerone phosphate. L-Rhamnulose 1-phosphate <=> Glycerone phosphate + (S)-Lactaldehyde (R02263, EC 4.1.2.19). Catalysed by rhamnulose-1-phosphate aldolase: rhaD (EJN90_03735).
  (S)-Lactate <=> Pyruvate. (S)-Lactate + NAD+ <=> Pyruvate + NADH + H+ (R00703, EC 1.1.1.27). Catalysed by L-lactate dehydrogenase: EJN90_01770, EJN90_03690.
  D-Mannonate <=> D-Fructuronate. D-Mannonate + NAD+ <=> D-Fructuronate + NADH + H+ (R02454, EC 1.1.1.57). Catalysed by fructuronate reductase: EJN90_02365.
  N-Succinyl-LL-2,6-diaminoheptanedioate <=> LL-2,6-Diaminoheptanedioate. N-Succinyl-LL-2,6-diaminoheptanedioate + H2O <=> Succinate + LL-2,6-Diaminoheptanedioate (R02734, EC 3.5.1.18). Catalysed by succinyl-diaminopimelate desuccinylase: EJN90_05735, EJN90_08810, EJN90_09380.
  meso-2,6-Diaminoheptanedioate <=> L-Lysine. meso-2,6-Diaminoheptanedioate <=> L-Lysine + CO2 (R00451, EC 4.1.1.20). Catalysed by diaminopimelate decarboxylase: lysA (EJN90_04170).
  D-Fructose <=> D-Fructose 1-phosphate. Protein N(pi)-phospho-L-histidine + D-Fructose <=> Protein histidine + D-Fructose 1-phosphate (R03232, EC 2.7.1.202). Catalysed by fructose PTS system EIIA component: EJN90_04605; fructose PTS system EIIBC or EIIC component: EJN90_04610, EJN90_07950.
  O-Phospho-L-serine <=> 3-Phosphonooxypyruvate. O-Phospho-L-serine + 2-Oxoglutarate <=> 3-Phosphonooxypyruvate + L-Glutamate (R04173, EC 2.6.1.52). Catalysed by phosphoserine aminotransferase: serC (EJN90_00330).
  2,3,4,5-Tetrahydrodipicolinate <=> (2S,4S)-4-Hydroxy-2,3,4,5-tetrahydrodipicolinate. 2,3,4,5-Tetrahydrodipicolinate + NAD+ + H2O <=> (2S,4S)-4-Hydroxy-2,3,4,5-tetrahydrodipicolinate + NADH + H+ (R04198, EC 1.17.1.8). Catalysed by 4-hydroxy-tetrahydrodipicolinate reductase: EJN90_04160.
  2,3,4,5-Tetrahydrodipicolinate <=> (2S,4S)-4-Hydroxy-2,3,4,5-tetrahydrodipicolinate. 2,3,4,5-Tetrahydrodipicolinate + NADP+ + H2O <=> (2S,4S)-4-Hydroxy-2,3,4,5-tetrahydrodipicolinate + NADPH + H+ (R04199, EC 1.17.1.8). Catalysed by 4-hydroxy-tetrahydrodipicolinate reductase: EJN90_04160.
  N-Succinyl-LL-2,6-diaminoheptanedioate <=> N-Succinyl-2-L-amino-6-oxoheptanedioate. N-Succinyl-LL-2,6-diaminoheptanedioate + 2-Oxoglutarate <=> N-Succinyl-2-L-amino-6-oxoheptanedioate + L-Glutamate (R04475, EC 2.6.1.17). Catalysed by acetylornithine/N-succinyldiaminopimelate aminotransferase: EJN90_02460.
  3-Sulfocatechol <=> 2-Hydroxymuconate. 3-Sulfocatechol + Oxygen + H2O <=> 2-Hydroxymuconate + Sulfite (R07795, EC 1.13.11.2). Catalysed by catechol 2,3-dioxygenase: EJN90_12425.
  Chloroacetic acid <=> Glycolate. Chloroacetic acid + H2O <=> Glycolate + Hydrochloric acid (R05287, EC 3.8.1.2). Catalysed by 2-haloacid dehalogenase: EJN90_07480.
  trans-3-Chloro-2-propene-1-ol <=> trans-3-Chloroallyl aldehyde. trans-3-Chloro-2-propene-1-ol + NAD+ <=> trans-3-Chloroallyl aldehyde + NADH + H+ (R05233, EC 1.1.1.1). Catalysed by S-(hydroxymethyl)glutathione dehydrogenase / alcohol dehydrogenase: EJN90_04755; acetaldehyde dehydrogenase / alcohol dehydrogenase: EJN90_11670.
  cis-3-Chloro-2-propene-1-ol <=> cis-3-Chloroallyl aldehyde. cis-3-Chloro-2-propene-1-ol + NAD+ <=> cis-3-Chloroallyl aldehyde + NADH + H+ (R05234, EC 1.1.1.1). Catalysed by S-(hydroxymethyl)glutathione dehydrogenase / alcohol dehydrogenase: EJN90_04755; acetaldehyde dehydrogenase / alcohol dehydrogenase: EJN90_11670.
  3-Vinylcatechol <=> 2-Hydroxy-6-oxoocta-2,4,7-trienoate. 3-Vinylcatechol + Oxygen <=> 2-Hydroxy-6-oxoocta-2,4,7-trienoate (R05404, EC 1.13.11.2). Catalysed by catechol 2,3-dioxygenase: EJN90_12425.
  4-Chlorocatechol <=> 5-Chloro-2-hydroxymuconic semialdehyde. 4-Chlorocatechol + Oxygen <=> 5-Chloro-2-hydroxymuconic semialdehyde (R05406, EC 1.13.11.2). Catalysed by catechol 2,3-dioxygenase: EJN90_12425.
  D-Mannonate <=> 2-Dehydro-3-deoxy-D-gluconate. D-Mannonate <=> 2-Dehydro-3-deoxy-D-gluconate + H2O (R05606, EC 4.2.1.8). Catalysed by mannonate dehydratase: uxuA (EJN90_02360), uxuA (EJN90_03915).
  1-Hydroxymethylnaphthalene <=> 1-Naphthaldehyde. 1-Hydroxymethylnaphthalene + NAD+ <=> 1-Naphthaldehyde + NADH + H+ (R06917, EC 1.1.1.1). Catalysed by S-(hydroxymethyl)glutathione dehydrogenase / alcohol dehydrogenase: EJN90_04755; acetaldehyde dehydrogenase / alcohol dehydrogenase: EJN90_11670.
  (2-Naphthyl)methanol <=> 2-Naphthaldehyde. (2-Naphthyl)methanol + NAD+ <=> 2-Naphthaldehyde + NADH + H+ (R06927, EC 1.1.1.1). Catalysed by S-(hydroxymethyl)glutathione dehydrogenase / alcohol dehydrogenase: EJN90_04755; acetaldehyde dehydrogenase / alcohol dehydrogenase: EJN90_11670.
  2-Phenylacetamide <=> Phenylacetic acid. 2-Phenylacetamide + H2O <=> Phenylacetic acid + Ammonia (R02540, EC 3.5.1.4). Catalysed by amidase: EJN90_00240, EJN90_01825.
  Benzamide <=> Benzoate. Benzamide + H2O <=> Benzoate + Ammonia (R05590, EC 3.5.1.4). Catalysed by amidase: EJN90_00240, EJN90_01825.

Other genes on the map:
  EJN90_04235: 5-dehydro-4-deoxy-D-glucuronate isomerase [K01815; EC 5.3.1.17]
  EJN90_09745: cupin domain-containing protein [K26933; EC 4.2.99.25]

Modules complete in this genome:
  Pentose phosphate pathway (Pentose phosphate cycle) (M00004)
  Pentose phosphate pathway, oxidative phase, glucose-6P => ribulose-5P (M00006)
  Pentose phosphate pathway, non-oxidative phase, fructose-6P => ribose-5P (M00007)
  Phosphate acetyltransferase-acetate kinase pathway, acetyl-CoA => acetate (M00579)
